Path2Models BMID000000142413: Carbon fixation in photosynthetic organisms
Organism: Corynebacterium pseudotuberculosis CIP 52.97
17 reactions and 15 genes.
The model assigns no subsystems; reactions are grouped by the KEGG pathway of their KEGG reaction, so a group may be only a fragment of its pathway. Arrows are two-way because the pipeline did not curate directions.

1. D-fructose-1,6-bisphosphate D-glyceraldehyde-3-phosphate-lyase (glycerone-phosphate-forming) (MNXR2184_i), EC 4.1.2.13
   D-fructofuranose 1,6-bisphosphate(4-) <-> D-glyceraldehyde 3-phosphate + glycerone phosphate  (intracellular)
   Genes: CpCIP5297_1881

2. D-glyceraldehyde-3-phosphate:NAD+ oxidoreductase (phosphorylating) (MNXR2549_i), EC 1.2.1.12, 1.2.1.13, 1.2.1.59
   H(+) + NADH(2-) + 3-phosphonato-D-glyceroyl phosphate(4-) <-> D-glyceraldehyde 3-phosphate + NAD(+) + phosphate  (intracellular)
   Genes: CpCIP5297_0709 or CpCIP5297_1125

3. D-glyceraldehyde-3-phosphate aldose-ketose-isomerase (MNXR5115_i), EC 5.3.1.1
   glycerone phosphate <-> D-glyceraldehyde 3-phosphate  (intracellular)
   Genes: CpCIP5297_1123

4. Sedoheptulose-7-phosphate:D-glyceraldehyde-3-phosphate glycolaldehyde transferase (MNXR56324_i), EC 2.2.1.1
   sedoheptulose 7-phosphate(2-) + D-glyceraldehyde 3-phosphate <-> D-xylulose 5-phosphate(2-) + D-ribose 5-phosphate  (intracellular)
   Genes: CpCIP5297_1116

5. D-ribose-5-phosphate aldose-ketose-isomerase (MNXR55894_i), EC 5.3.1.20, 5.3.1.6
   D-ribulose 5-phosphate(2-) <-> D-ribose 5-phosphate  (intracellular)
   Genes: CpCIP5297_1619

6. D-Ribulose-5-phosphate 3-epimerase (MNXR4653_i), EC 5.1.3.1
   D-xylulose 5-phosphate(2-) <-> D-ribulose 5-phosphate(2-)  (intracellular)
   Genes: CpCIP5297_1135

7. D-Fructose 6-phosphate:D-glyceraldehyde-3-phosphate glycolaldehyde transferase (MNXR35646_i), EC 2.2.1.1
   D-xylulose 5-phosphate(2-) + D-erythrose 4-phosphate(2-) <-> D-glyceraldehyde 3-phosphate + beta-D-fructofuranose 6-phosphate(2-)  (intracellular)
   Genes: CpCIP5297_1116

8. D-glyceraldehyde-3-phosphate:NADP+ oxidoreductase (phosphorylating) (MNXR2550_i), EC 1.2.1.13, 1.2.1.59
   H(+) + 3-phosphonato-D-glyceroyl phosphate(4-) + NADPH <-> NADP(+) + D-glyceraldehyde 3-phosphate + phosphate  (intracellular)
   Genes: CpCIP5297_0709 or CpCIP5297_1125

9. (S)-malate:NADP+ oxidoreductase (MNXR3468_i), EC 1.1.1.299, 1.1.1.82
   H(+) + oxaloacetate + NADPH <-> NADP(+) + (S)-malate  (intracellular)
   Genes: CpCIP5297_1607

10. (S)-malate:NAD+ oxidoreductase (MNXR3464_i), EC 1.1.1.299, 1.1.1.37, 1.1.1.38
   H(+) + NADH(2-) + oxaloacetate <-> NAD(+) + (S)-malate  (intracellular)
   Genes: CpCIP5297_1607

11. D-Fructose-1,6-bisphosphate 1-phosphohydrolase (MNXR39683_i), EC 3.1.3.11
   H2O + D-fructofuranose 1,6-bisphosphate(4-) <-> beta-D-fructofuranose 6-phosphate(2-) + phosphate  (intracellular)
   Genes: CpCIP5297_0754 or CpCIP5297_0897

12. Sedoheptulose 1,7-bisphosphate D-glyceraldehyde-3-phosphate-lyase (MNXR2186_i), EC 4.1.2.-, 4.1.2.13
   D-erythrose 4-phosphate(2-) + glycerone phosphate <-> sedoheptulose 1,7-bisphosphate(4-)  (intracellular)
   Genes: CpCIP5297_1881

13. ATP:3-phospho-D-glycerate 1-phosphotransferase (MNXR4189_i), EC 2.7.2.3
   3-phosphonato-D-glyceroyl phosphate(4-) + ADP <-> 3-phospho-D-glycerate + ATP  (intracellular)
   Genes: CpCIP5297_1124

14. L-Alanine:2-oxoglutarate aminotransferase (MNXR32635_i), EC 2.6.1.2
   pyruvate + L-glutamate <-> 2-oxoglutarate + L-alanine zwitterion  (intracellular)
   Genes: CpCIP5297_1952 or CpCIP5297_1363

15. L-Aspartate:2-oxoglutarate aminotransferase (MNXR32641_i), EC 2.6.1.1
   oxaloacetate + L-glutamate <-> 2-oxoglutarate + L-aspartate(1-)  (intracellular)
   Genes: CpCIP5297_1952

16. phosphate:oxaloacetate carboxy-lyase (adding phosphate;phosphoenolpyruvate-forming) (MNXR4381_i), EC 4.1.1.31
   H(+) + oxaloacetate + phosphate <-> CO(2) + H2O + phosphoenolpyruvate  (intracellular)
   Genes: CpCIP5297_1122 or CpCIP5297_1970

17. ATP:oxaloacetate carboxy-lyase (transphosphorylating;phosphoenolpyruvate-forming) (MNXR4383_i), EC 4.1.1.49
   CO(2) + ADP + phosphoenolpyruvate <-> ATP + oxaloacetate  (intracellular)
   Genes: CpCIP5297_1122 or CpCIP5297_1970